A KEGG organism pathway
Organism: Candidatus Ruthia endofausta (Prokaryotes > Bacteria > other Gammaproteobacteria > Ruthturnera) (part 2 of 2)
Projected from a reference pathway through KEGG orthologs, so not all of it need apply to this organism.

Further reactions:
  trans-Anhydromevalonate 5-phosphate <=> Isopentenyl phosphate. trans-Anhydromevalonate 5-phosphate <=> Isopentenyl phosphate + CO2 (R12895, EC 4.1.1.126). Catalysed by flavin prenyltransferase: HUE58_03820.
  D-Ribulose 1,5-bisphosphate <=> 2-Phosphoglycolate + 3-Phospho-D-glycerate. D-Ribulose 1,5-bisphosphate + Oxygen <=> 3-Phospho-D-glycerate + 2-Phosphoglycolate (R03140, EC 4.1.1.39). Catalysed by ribulose-bisphosphate carboxylase large chain: HUE58_03480.
  2-Phosphoglycolate <=> Glycolate. 2-Phosphoglycolate + H2O <=> Glycolate + Orthophosphate (R01334, EC 3.1.3.18). Catalysed by phosphoglycolate phosphatase: HUE58_06410.
  Glycolate + Oxygen <=> Glyoxylate + Hydrogen peroxide (R00475, EC 1.1.3.15). Catalysed by glycolate dehydrogenase FAD-linked subunit: HUE58_01035; glycolate dehydrogenase FAD-binding subunit: HUE58_01040; glycolate dehydrogenase iron-sulfur subunit: glcF (HUE58_01045).
  Glyoxylate + L-Glutamate <=> 2-Oxoglutarate + Glycine. Glycine + 2-Oxoglutarate <=> Glyoxylate + L-Glutamate (R00372, EC 2.6.1.44). Catalysed by alanine-glyoxylate transaminase / serine-glyoxylate transaminase / serine-pyruvate transaminase: HUE58_01025.
  Glycine <=> L-Serine. 5,10-Methylenetetrahydrofolate + Glycine + H2O <=> Tetrahydrofolate + L-Serine (R00945, EC 2.1.2.1). Catalysed by glycine hydroxymethyltransferase: HUE58_03080.
  L-Serine + Glyoxylate <=> Hydroxypyruvate + Glycine (R00588, EC 2.6.1.45). Catalysed by alanine-glyoxylate transaminase / serine-glyoxylate transaminase / serine-pyruvate transaminase: HUE58_01025.
  Glycine <=> Ammonia. Glycine + Tetrahydrofolate + NAD+ <=> 5,10-Methylenetetrahydrofolate + Ammonia + CO2 + NADH + H+ (R01221, EC 1.4.1.27). Catalysed by dihydrolipoyl dehydrogenase: lpdA (HUE58_04830); glycine cleavage system T protein (aminomethyltransferase): gcvT (HUE58_04620); glycine cleavage system H protein: gcvH (HUE58_04615).
  Demethylmenaquinol <=> Menaquinol. Demethylmenaquinol + S-Adenosyl-L-methionine <=> Menaquinol + S-Adenosyl-L-homocysteine (R09736, EC 2.1.1.163). Catalysed by demethylmenaquinone methyltransferase / 2-methoxy-6-polyprenyl-1,4-benzoquinol methylase: ubiE.
  D-Mannose 6-phosphate <=> D-Mannose 1-phosphate (R01818, EC 5.4.2.8). Catalysed by phosphomannomutase / phosphoglucomutase: HUE58_01865.
  Anthraniloyl-CoA <=> 2-Methylquinolin-4-ol. Anthraniloyl-CoA + 2 Malonyl-CoA <=> 2-Methylquinolin-4-ol + 3 CO2 + 3 CoA (R12049, EC 2.3.1.-). Catalysed by acyl carrier protein: acpP (HUE58_02640).
  Indoleglycerol phosphate <=> Indole. Indoleglycerol phosphate <=> Indole + D-Glyceraldehyde 3-phosphate (R02340, EC 4.2.1.20). Catalysed by tryptophan synthase alpha chain: HUE58_05310; tryptophan synthase beta chain: trpB.
  L-Methionine <=> S-Adenosyl-L-methionine. Orthophosphate + Diphosphate + S-Adenosyl-L-methionine <=> ATP + L-Methionine + H2O (R00177, EC 2.5.1.6). Catalysed by S-adenosylmethionine synthetase: HUE58_03635.
  L-Serine <=> O-Acetyl-L-serine. L-Serine + Acetyl-CoA <=> O-Acetyl-L-serine + CoA (R00586, EC 2.3.1.30). Catalysed by serine O-acetyltransferase: cysE (HUE58_02725).
  Chorismate <=> Prephenate (R01715, EC 5.4.99.5). Catalysed by chorismate mutase / prephenate dehydratase: pheA (HUE58_03040).
  Prephenate <=> Phenylpyruvate. Prephenate <=> Phenylpyruvate + H2O + CO2 (R01373, EC 4.2.1.51). Catalysed by chorismate mutase / prephenate dehydratase: pheA.
  Phenylpyruvate <=> L-Phenylalanine. L-Phenylalanine + 2-Oxoglutarate <=> Phenylpyruvate + L-Glutamate (R00694, EC 2.6.1.1, 2.6.1.9). Catalysed by aspartate aminotransferase: HUE58_01695; histidinol-phosphate aminotransferase: HUE58_03035, HUE58_04780.
  L-Arogenate <=> L-Phenylalanine. L-Arogenate <=> L-Phenylalanine + H2O + CO2 (R00691, EC 4.2.1.51). Catalysed by chorismate mutase / prephenate dehydratase: pheA.
  L-Glutamate + L-Cysteine => gamma-L-Glutamyl-L-cysteine. ATP + L-Glutamate + L-Cysteine <=> ADP + Orthophosphate + gamma-L-Glutamyl-L-cysteine (R00894, EC 6.3.2.2). Catalysed by glutamate---cysteine ligase: HUE58_05240.
  trans,trans-Farnesyl diphosphate <=> di-trans,poly-cis-Undecaprenyl diphosphate. trans,trans-Farnesyl diphosphate + 8 Isopentenyl diphosphate <=> di-trans,poly-cis-Undecaprenyl diphosphate + 8 Diphosphate (R06447, EC 2.5.1.31). Catalysed by undecaprenyl diphosphate synthase: uppS (HUE58_05775).
  trans,trans-Farnesyl diphosphate <=> all-trans-Octaprenyl diphosphate. trans,trans-Farnesyl diphosphate + 5 Isopentenyl diphosphate <=> all-trans-Octaprenyl diphosphate + 5 Diphosphate (R09248, EC 2.5.1.90). Catalysed by octaprenyl-diphosphate synthase: HUE58_01310.
  S-Farnesyl protein <=> Protein C-terminal S-farnesyl-L-cysteine. S-Farnesyl protein + H2O <=> Protein C-terminal S-farnesyl-L-cysteine + Peptide (R09845, EC 3.4.24.84). Catalysed by STE24 endopeptidase: HUE58_02795.
  Acyl-carrier protein + Malonyl-CoA <=> Malonyl-[acyl-carrier protein]. Malonyl-CoA + Acyl-carrier protein <=> CoA + Malonyl-[acyl-carrier protein] (R01626, EC 2.3.1.39). Catalysed by [acyl-carrier-protein] S-malonyltransferase: fabD (HUE58_04585).
  Acetyl-CoA <=> Malonyl-CoA. ATP + Acetyl-CoA + HCO3- <=> ADP + Orthophosphate + Malonyl-CoA (R00742, EC 6.4.1.2). Catalysed by acetyl-CoA carboxylase, biotin carboxylase subunit: accC (HUE58_05510); acetyl-CoA carboxylase carboxyl transferase subunit alpha: HUE58_06440; acetyl-CoA carboxylase carboxyl transferase subunit beta: HUE58_05305; acetyl-CoA carboxylase biotin carboxyl carrier protein: HUE58_05505.
  Acetate <=> Acetyl-CoA. ATP + Acetate + CoA <=> AMP + Diphosphate + Acetyl-CoA (R00235, EC 6.2.1.1). Catalysed by acetyl-CoA synthetase: acs (HUE58_01560).
  Malonyl-CoA <=> Dodecanoyl-[acyl-carrier protein]. Malonyl-CoA + Acetyl-CoA <=> Dodecanoyl-[acyl-carrier protein] (R11671). Catalysed by 3-oxoacyl-[acyl-carrier protein] reductase: fabG (HUE58_04580); enoyl-[acyl-carrier protein] reductase I: HUE58_03195; [acyl-carrier-protein] S-malonyltransferase: fabD.
  L-Aspartate <=> Oxaloacetate. L-Aspartate + 2-Oxoglutarate <=> Oxaloacetate + L-Glutamate (R00355, EC 2.6.1.1). Catalysed by aspartate aminotransferase: HUE58_01695.
  Pyruvate <=> Phosphoenolpyruvate. ATP + Pyruvate <=> ADP + Phosphoenolpyruvate (R00200, EC 2.7.1.40). Catalysed by pyruvate kinase: pyk (HUE58_06080).
  Pyruvate <=> Acetyl-CoA. Pyruvate + CoA + NAD+ <=> Acetyl-CoA + CO2 + NADH + H+ (R00209, EC 1.2.1.104). Catalysed by pyruvate dehydrogenase E1 component: aceE (HUE58_01875); dihydrolipoyl dehydrogenase: lpdA; pyruvate dehydrogenase E2 component (dihydrolipoyllysine-residue acetyltransferase): HUE58_04825.
  4-Coumarate <=> 4-Hydroxystyrene. 4-Coumarate <=> 4-Hydroxystyrene + CO2 (R02952, EC 4.1.1.102). Catalysed by flavin prenyltransferase: HUE58_03820.
  L-Tyrosine <=> 3-(4-Hydroxyphenyl)pyruvate. L-Tyrosine + 2-Oxoglutarate <=> 3-(4-Hydroxyphenyl)pyruvate + L-Glutamate (R00734, EC 2.6.1.1, 2.6.1.9). Catalysed by aspartate aminotransferase: HUE58_01695; histidinol-phosphate aminotransferase: HUE58_03035, HUE58_04780.
  Dimethylallyl diphosphate <=> tRNA containing 6-isopentenyladenosine. Dimethylallyl diphosphate + tRNA adenine <=> Diphosphate + tRNA containing 6-isopentenyladenosine (R01122, EC 2.5.1.75). Catalysed by tRNA dimethylallyltransferase: miaA (HUE58_00335).
  Dimethylallyl diphosphate <=> 1-Hydroxy-2-methyl-2-butenyl 4-diphosphate. Dimethylallyl diphosphate + 2 Oxidized ferredoxin + H2O <=> 1-Hydroxy-2-methyl-2-butenyl 4-diphosphate + 2 Reduced ferredoxin + 2 H+ (R08210, EC 1.17.7.4). Catalysed by 4-hydroxy-3-methylbut-2-en-1-yl diphosphate reductase: ispH.
  2-Oxoglutarate <=> Succinyl-CoA. 2-Oxoglutarate + CoA + NAD+ <=> Succinyl-CoA + CO2 + NADH + H+ (R08549, EC 1.2.1.105). Catalysed by dihydrolipoyl dehydrogenase: lpdA.
  L-Glutamate <=> 2-Oxoglutarate. 2 L-Glutamate + NADP+ <=> L-Glutamine + 2-Oxoglutarate + NADPH + H+ (R00114, EC 1.4.1.13). Catalysed by glutamate synthase (NADPH) large chain: gltB (HUE58_05265); glutamate synthase (NADPH) small chain: HUE58_04375.
  L-Glutamate <=> L-Glutamyl 5-phosphate. ATP + L-Glutamate <=> ADP + L-Glutamyl 5-phosphate (R00239, EC 2.7.2.11). Catalysed by glutamate 5-kinase: proB (HUE58_01590).
  L-Glutamate <=> N-Acetyl-L-glutamate. Acetyl-CoA + L-Glutamate <=> CoA + N-Acetyl-L-glutamate (R00259, EC 2.3.1.1). Catalysed by amino-acid N-acetyltransferase: HUE58_02405; glutamate N-acetyltransferase / amino-acid N-acetyltransferase: argJ (HUE58_03490).
  N-Acetyl-L-glutamate <=> N-Acetyl-L-glutamate 5-phosphate. ATP + N-Acetyl-L-glutamate <=> ADP + N-Acetyl-L-glutamate 5-phosphate (R02649, EC 2.7.2.8). Catalysed by acetylglutamate kinase: argB (HUE58_00530).
  Uroporphyrinogen I <=> Coproporphyrinogen I. Uroporphyrinogen I <=> Coproporphyrinogen I + 4 CO2 (R04972, EC 4.1.1.37). Catalysed by uroporphyrinogen decarboxylase: HUE58_05315.
  Heme <=> Heme O. Heme + H2O + trans,trans-Farnesyl diphosphate <=> Heme O + Diphosphate (R07411, EC 2.5.1.141). Catalysed by heme o synthase: HUE58_05790.
  3-Phospho-D-glycerate <=> 3-Phospho-D-glyceroyl phosphate. ATP + 3-Phospho-D-glycerate <=> ADP + 3-Phospho-D-glyceroyl phosphate (R01512, EC 2.7.2.3). Catalysed by phosphoglycerate kinase: HUE58_06075.
  L-Serine <=> O-Phospho-L-serine. O-Phospho-L-serine + H2O <=> L-Serine + Orthophosphate (R00582, EC 3.1.3.3). Catalysed by phosphoserine phosphatase: serB (HUE58_00785).
  O-Phospho-L-serine <=> 3-Phosphonooxypyruvate. O-Phospho-L-serine + 2-Oxoglutarate <=> 3-Phosphonooxypyruvate + L-Glutamate (R04173, EC 2.6.1.52). Catalysed by phosphoserine aminotransferase: serC (HUE58_03050).
  2-(2'-Methylthio)ethylmalic acid <=> 3-(2'-Methylthio)ethylmalic acid (R08620, EC 4.2.1.170). Catalysed by 3-isopropylmalate/(R)-2-methylmalate dehydratase large subunit: leuC.
  2-Oxo-5-methylthiopentanoic acid <=> Homomethionine. 2-Oxo-5-methylthiopentanoic acid + L-Amino acid <=> Homomethionine + 2-Oxo acid (R08622, EC 2.6.1.-). Catalysed by branched-chain amino acid aminotransferase: HUE58_02765.
  L-Homocysteine <=> L-Methionine. 5-Methyltetrahydropteroyltri-L-glutamate + L-Homocysteine <=> Tetrahydropteroyltri-L-glutamate + L-Methionine (R04405, EC 2.1.1.14). Catalysed by 5-methyltetrahydropteroyltriglutamate--homocysteine methyltransferase: metE (HUE58_05020).
  2-Phospho-D-glycerate <=> Phosphoenolpyruvate. 2-Phospho-D-glycerate <=> Phosphoenolpyruvate + H2O (R00658, EC 4.2.1.11). Catalysed by enolase 1/2/3: eno (HUE58_01250).
  2-Phospho-D-glycerate <=> 3-Phospho-D-glycerate (R01518, EC 5.4.2.12). Catalysed by 2,3-bisphosphoglycerate-independent phosphoglycerate mutase: HUE58_05565.
  Ammonia <=> L-Glutamine. L-Glutamine + H2O <=> L-Glutamate + Ammonia (R00256, EC 6.3.5.5). Catalysed by carbamoyl-phosphate synthase large subunit: carB; carbamoyl-phosphate synthase small subunit: carA.
  L-Proline <=> (S)-1-Pyrroline-5-carboxylate. L-Proline + NAD+ <=> (S)-1-Pyrroline-5-carboxylate + NADH + H+ (R01248, EC 1.5.1.2). Catalysed by pyrroline-5-carboxylate reductase: HUE58_06405.
  L-Proline <=> (S)-1-Pyrroline-5-carboxylate. L-Proline + NADP+ <=> (S)-1-Pyrroline-5-carboxylate + NADPH + H+ (R01251, EC 1.5.1.2). Catalysed by pyrroline-5-carboxylate reductase: HUE58_06405.
  CDP-diacylglycerol <=> Phosphatidylserine. CDP-diacylglycerol + L-Serine <=> CMP + Phosphatidylserine (R01800, EC 2.7.8.8). Catalysed by CDP-diacylglycerol---serine O-phosphatidyltransferase: pssA (HUE58_01820).
  Phosphatidylserine <=> Phosphatidylethanolamine. Phosphatidylserine <=> Phosphatidylethanolamine + CO2 (R02055, EC 4.1.1.65). Catalysed by phosphatidylserine decarboxylase: psd (HUE58_01240).
  Phosphatidate <=> CDP-diacylglycerol. CTP + Phosphatidate <=> Diphosphate + CDP-diacylglycerol (R01799, EC 2.7.7.41). Catalysed by phosphatidate cytidylyltransferase: HUE58_05770.
  Phosphatidate <=> 1-Acyl-sn-glycerol 3-phosphate. Phosphatidate + CoA <=> 1-Acyl-sn-glycerol 3-phosphate + Acyl-CoA (R02241, EC 2.3.1.51). Catalysed by 1-acyl-sn-glycerol-3-phosphate acyltransferase: HUE58_02130.
  1,2-Diacyl-sn-glycerol <=> Phosphatidate. ATP + 1,2-Diacyl-sn-glycerol <=> ADP + Phosphatidate (R02240, EC 2.7.1.107). Catalysed by diacylglycerol kinase (ATP): HUE58_05010.
  ADP <=> ATP. ATP + NDP <=> ADP + Nucleoside triphosphate (R00331, EC 2.7.4.6). Catalysed by nucleoside-diphosphate kinase: ndk (HUE58_01380).
  L-Glutamate 5-semialdehyde <=> L-Glutamyl 5-phosphate. L-Glutamate 5-semialdehyde + Orthophosphate + NADP+ <=> L-Glutamyl 5-phosphate + NADPH + H+ (R03313, EC 1.2.1.41). Catalysed by glutamate-5-semialdehyde dehydrogenase: HUE58_06520.
  N-Acetyl-L-glutamate 5-semialdehyde <=> N-Acetyl-L-glutamate 5-phosphate. N-Acetyl-L-glutamate 5-semialdehyde + Orthophosphate + NADP+ <=> N-Acetyl-L-glutamate 5-phosphate + NADPH + H+ (R03443, EC 1.2.1.38). Catalysed by N-acetyl-gamma-glutamyl-phosphate reductase: HUE58_05515.
  sn-Glycerol 3-phosphate <=> Glycerone phosphate. sn-Glycerol 3-phosphate + NAD+ <=> Glycerone phosphate + NADH + H+ (R00842, EC 1.1.1.94). Catalysed by glycerol-3-phosphate dehydrogenase (NAD(P)+): HUE58_04675.
  sn-Glycerol 3-phosphate <=> Glycerone phosphate. sn-Glycerol 3-phosphate + NADP+ <=> Glycerone phosphate + NADPH + H+ (R00844, EC 1.1.1.94). Catalysed by glycerol-3-phosphate dehydrogenase (NAD(P)+): HUE58_04675.
  sn-Glycerol 3-phosphate <=> 1-Acyl-sn-glycerol 3-phosphate. Acyl phosphate + sn-Glycerol 3-phosphate <=> 1-Acyl-sn-glycerol 3-phosphate + Orthophosphate (R12241, EC 2.3.1.275). Catalysed by acyl phosphate:glycerol-3-phosphate acyltransferase: plsY (HUE58_04805).
  D-Ribulose 5-phosphate <=> D-Xylulose 5-phosphate (R01529, EC 5.1.3.1). Catalysed by ribulose-phosphate 3-epimerase: rpe (HUE58_05570).
  2-Polyprenyl-6-methoxy-1,4-benzoquinone <=> 2-Polyprenyl-3-methyl-6-methoxy-1,4-benzoquinone. 2-Polyprenyl-6-methoxy-1,4-benzoquinone + S-Adenosyl-L-methionine <=> 2-Polyprenyl-3-methyl-6-methoxy-1,4-benzoquinone + S-Adenosyl-L-homocysteine (R08774). Catalysed by demethylmenaquinone methyltransferase / 2-methoxy-6-polyprenyl-1,4-benzoquinol methylase: ubiE.
  D-Fructose 6-phosphate <=> D-Fructose 1,6-bisphosphate. ATP + D-Fructose 6-phosphate <=> ADP + D-Fructose 1,6-bisphosphate (R00756, EC 2.7.1.11). Catalysed by ATP-dependent phosphofructokinase / diphosphate-dependent phosphofructokinase: HUE58_06230.
  D-Fructose 1,6-bisphosphate <=> Glycerone phosphate + D-Glyceraldehyde 3-phosphate (R01068, EC 4.1.2.13). Catalysed by fructose-bisphosphate aldolase, class II: HUE58_06085.
  D-Glyceraldehyde 3-phosphate <=> Glycerone phosphate (R01015, EC 5.3.1.1). Catalysed by triosephosphate isomerase (TIM): HUE58_05625.
  D-Glyceraldehyde 3-phosphate <=> 3-Phospho-D-glyceroyl phosphate. D-Glyceraldehyde 3-phosphate + Orthophosphate + NAD+ <=> 3-Phospho-D-glyceroyl phosphate + NADH + H+ (R01061, EC 1.2.1.12). Catalysed by glyceraldehyde 3-phosphate dehydrogenase (phosphorylating): gap (HUE58_06065).
  D-Glyceraldehyde 3-phosphate + D-Fructose 6-phosphate <=> D-Erythrose 4-phosphate + D-Xylulose 5-phosphate. D-Fructose 6-phosphate + D-Glyceraldehyde 3-phosphate <=> D-Erythrose 4-phosphate + D-Xylulose 5-phosphate (R01067, EC 2.2.1.1). Catalysed by transketolase: tkt (HUE58_06060).
  D-Glyceraldehyde 3-phosphate + Sedoheptulose 7-phosphate <=> D-Xylulose 5-phosphate + D-Ribose 5-phosphate. Sedoheptulose 7-phosphate + D-Glyceraldehyde 3-phosphate <=> D-Ribose 5-phosphate + D-Xylulose 5-phosphate (R01641, EC 2.2.1.1). Catalysed by transketolase: tkt.
  D-Ribose 5-phosphate <=> 5-Phospho-alpha-D-ribose 1-diphosphate. ATP + D-Ribose 5-phosphate <=> AMP + 5-Phospho-alpha-D-ribose 1-diphosphate (R01049, EC 2.7.6.1). Catalysed by ribose-phosphate pyrophosphokinase: HUE58_06365.
  D-Ribose 5-phosphate <=> D-Ribulose 5-phosphate (R01056, EC 5.3.1.6). Catalysed by ribose 5-phosphate isomerase A: rpiA (HUE58_00495).
  D-Fructose 6-phosphate <=> D-Fructose 1,6-bisphosphate. Diphosphate + D-Fructose 6-phosphate <=> Orthophosphate + D-Fructose 1,6-bisphosphate (R00764, EC 2.7.1.90). Catalysed by ATP-dependent phosphofructokinase / diphosphate-dependent phosphofructokinase: HUE58_06230.
  2-Oxoadipate <=> Glutaryl-CoA. 2-Oxoadipate + CoA + NAD+ <=> Glutaryl-CoA + CO2 + NADH + H+ (R01933, EC 1.2.1.-). Catalysed by dihydrolipoyl dehydrogenase: lpdA.
  Indole <=> L-Tryptophan. L-Serine + Indole <=> L-Tryptophan + H2O (R00674, EC 4.2.1.20). Catalysed by tryptophan synthase alpha chain: HUE58_05310; tryptophan synthase beta chain: trpB.
  Isocitrate <=> Oxalosuccinate. Isocitrate + NADP+ <=> Oxalosuccinate + NADPH + H+ (R01899, EC 1.1.1.42). Catalysed by isocitrate dehydrogenase: icd (HUE58_01645).
  Oxalosuccinate <=> 2-Oxoglutarate. Oxalosuccinate <=> 2-Oxoglutarate + CO2 (R00268, EC 1.1.1.42). Catalysed by isocitrate dehydrogenase: icd.
  (S)-Malate <=> Fumarate. (S)-Malate <=> Fumarate + H2O (R01082, EC 4.2.1.2). Catalysed by fumarate hydratase, class I: HUE58_00145.
  D-Glucose 1-phosphate <=> alpha-D-Glucose 6-phosphate (R00959, EC 5.4.2.2). Catalysed by phosphomannomutase / phosphoglucomutase: HUE58_01865.
  alpha-D-Glucose 6-phosphate <=> beta-D-Glucose 6-phosphate (R02739, EC 5.3.1.9). Catalysed by glucose-6-phosphate isomerase: HUE58_04510.
  alpha-D-Glucose 6-phosphate <=> beta-D-Fructose 6-phosphate (R02740, EC 5.3.1.9). Catalysed by glucose-6-phosphate isomerase: HUE58_04510.
  alpha-D-Glucose 6-phosphate <=> D-Fructose 6-phosphate (R13199, EC 5.3.1.9). Catalysed by glucose-6-phosphate isomerase: HUE58_04510.
  D-Glucose 1-phosphate <=> D-Glucose 6-phosphate (R08639, EC 5.4.2.2). Catalysed by phosphomannomutase / phosphoglucomutase: HUE58_01865.
  D-Glucose 6-phosphate <=> D-Fructose 6-phosphate (R00771, EC 5.3.1.9). Catalysed by glucose-6-phosphate isomerase: HUE58_04510.
  1D-myo-Inositol 3-phosphate <=> myo-Inositol. 1D-myo-Inositol 3-phosphate + H2O <=> myo-Inositol + Orthophosphate (R01187, EC 3.1.3.25). Catalysed by myo-inositol-1(or 4)-monophosphatase: HUE58_02150.
  L-Homoserine <=> O-Succinyl-L-homoserine. Succinyl-CoA + L-Homoserine <=> CoA + O-Succinyl-L-homoserine (R01777, EC 2.3.1.46). Catalysed by homoserine O-succinyltransferase/O-acetyltransferase: HUE58_05725.
  Succinate <=> Succinyl-CoA. ATP + Succinate + CoA <=> ADP + Orthophosphate + Succinyl-CoA (R00405, EC 6.2.1.5). Catalysed by succinyl-CoA synthetase alpha subunit: sucD (HUE58_06605); succinyl-CoA synthetase beta subunit: sucC (HUE58_06610).
  Fe-coproporphyrin III <=> Coproporphyrin III. Fe-coproporphyrin III + 2 H+ <=> Coproporphyrin III + Fe2+ (R11329, EC 4.99.1.9). Catalysed by protoporphyrin/coproporphyrin ferrochelatase: HUE58_02345.
  Aminofructose 6-phosphate <=> Iminoerythrose 4-phosphate. Aminofructose 6-phosphate + D-Ribose 5-phosphate <=> Iminoerythrose 4-phosphate + Sedoheptulose 7-phosphate (R06590, EC 2.2.1.1). Catalysed by transketolase: tkt.
  AMP <=> ADP. ATP + AMP <=> 2 ADP (R00127, EC 2.7.4.3). Catalysed by adenylate kinase: adk (HUE58_06225).
  IMP <=> 1-(5'-Phosphoribosyl)-5-formamido-4-imidazolecarboxamide. IMP + H2O <=> 1-(5'-Phosphoribosyl)-5-formamido-4-imidazolecarboxamide (R01127, EC 3.5.4.10). Catalysed by phosphoribosylaminoimidazolecarboxamide formyltransferase / IMP cyclohydrolase: purH (HUE58_04855).
  IMP <=> Xanthosine 5'-phosphate. IMP + NAD+ + H2O <=> Xanthosine 5'-phosphate + NADH + H+ (R01130, EC 1.1.1.205). Catalysed by IMP dehydrogenase: guaB (HUE58_01970).
  Xanthosine 5'-phosphate <=> Xanthosine. Xanthosine 5'-phosphate + H2O <=> Xanthosine + Orthophosphate (R02719, EC 3.1.3.5). Catalysed by 5'-nucleotidase: HUE58_03290; 5'/3'-nucleotidase: surE (HUE58_04550).
  L-Asparagine <=> L-Aspartate. L-Asparagine + H2O <=> L-Aspartate + Ammonia (R00485, EC 3.5.1.1). Catalysed by L-asparaginase: HUE58_00555.
  Sulfate <=> Adenylyl sulfate. ATP + Sulfate <=> Diphosphate + Adenylyl sulfate (R00529, EC 2.7.7.4). Catalysed by sulfate adenylyltransferase: sat (HUE58_06180).
  L-Asparagine <=> L-Aspartate. ATP + L-Aspartate + L-Glutamine + H2O <=> AMP + Diphosphate + L-Asparagine + L-Glutamate (R00578, EC 6.3.5.4). Catalysed by asparagine synthase (glutamine-hydrolysing): HUE58_01355.
  5-Phosphoribosylamine <=> 5-Phospho-alpha-D-ribose 1-diphosphate. 5-Phosphoribosylamine + Diphosphate + L-Glutamate <=> L-Glutamine + 5-Phospho-alpha-D-ribose 1-diphosphate + H2O (R01072, EC 2.4.2.14). Catalysed by amidophosphoribosyltransferase: purF (HUE58_05130).
  L-Leucine <=> 4-Methyl-2-oxopentanoate. L-Leucine + 2-Oxoglutarate <=> 4-Methyl-2-oxopentanoate + L-Glutamate (R01090, EC 2.6.1.42). Catalysed by branched-chain amino acid aminotransferase: HUE58_02765.
  Apo-[acyl-carrier protein] <=> Acyl-carrier protein. CoA + Apo-[acyl-carrier protein] <=> Adenosine 3',5'-bisphosphate + Acyl-carrier protein (R01625, EC 2.7.8.7). Catalysed by holo-[acyl-carrier protein] synthase: HUE58_02955.
  N-Acetylornithine <=> N-Acetyl-L-glutamate 5-semialdehyde. N-Acetylornithine + 2-Oxoglutarate <=> N-Acetyl-L-glutamate 5-semialdehyde + L-Glutamate (R02283, EC 2.6.1.11). Catalysed by acetylornithine/N-succinyldiaminopimelate aminotransferase: HUE58_01845.
  5-Phosphoribosylamine <=> 5'-Phosphoribosylglycinamide. ATP + 5-Phosphoribosylamine + Glycine <=> ADP + Orthophosphate + 5'-Phosphoribosylglycinamide (R04144, EC 6.3.4.13). Catalysed by phosphoribosylamine---glycine ligase: purD (HUE58_06020).
  5'-Phosphoribosylglycinamide <=> 5'-Phosphoribosyl-N-formylglycinamide. 10-Formyltetrahydrofolate + 5'-Phosphoribosylglycinamide <=> Tetrahydrofolate + 5'-Phosphoribosyl-N-formylglycinamide (R04325, EC 2.1.2.2). Catalysed by phosphoribosylglycinamide formyltransferase 1: purN (HUE58_00745).
  5'-Phosphoribosyl-N-formylglycinamide <=> 2-(Formamido)-N1-(5'-phosphoribosyl)acetamidine. ATP + 5'-Phosphoribosyl-N-formylglycinamide + L-Glutamine + H2O <=> ADP + Orthophosphate + 2-(Formamido)-N1-(5'-phosphoribosyl)acetamidine + L-Glutamate (R04463, EC 6.3.5.3). Catalysed by phosphoribosylformylglycinamidine synthase: purL (HUE58_01445).
  2-(Formamido)-N1-(5'-phosphoribosyl)acetamidine <=> Aminoimidazole ribotide. ATP + 2-(Formamido)-N1-(5'-phosphoribosyl)acetamidine <=> ADP + Orthophosphate + Aminoimidazole ribotide (R04208, EC 6.3.3.1). Catalysed by phosphoribosylformylglycinamidine cyclo-ligase: purM (HUE58_00750).
  Aminoimidazole ribotide <=> 5-Carboxyamino-1-(5-phospho-D-ribosyl)imidazole. ATP + Aminoimidazole ribotide + HCO3- <=> ADP + Orthophosphate + 5-Carboxyamino-1-(5-phospho-D-ribosyl)imidazole (R07404, EC 6.3.4.18). Catalysed by 5-(carboxyamino)imidazole ribonucleotide synthase: HUE58_04185.
  5-Carboxyamino-1-(5-phospho-D-ribosyl)imidazole <=> 1-(5-Phospho-D-ribosyl)-5-amino-4-imidazolecarboxylate (R07405, EC 5.4.99.18). Catalysed by 5-(carboxyamino)imidazole ribonucleotide mutase: purE (HUE58_04180).
  1-(5-Phospho-D-ribosyl)-5-amino-4-imidazolecarboxylate <=> 1-(5'-Phosphoribosyl)-5-amino-4-(N-succinocarboxamide)-imidazole. ATP + 1-(5-Phospho-D-ribosyl)-5-amino-4-imidazolecarboxylate + L-Aspartate <=> ADP + Orthophosphate + 1-(5'-Phosphoribosyl)-5-amino-4-(N-succinocarboxamide)-imidazole (R04591, EC 6.3.2.6). Catalysed by phosphoribosylaminoimidazole-succinocarboxamide synthase: HUE58_05750.
  1-(5'-Phosphoribosyl)-5-amino-4-(N-succinocarboxamide)-imidazole <=> 1-(5'-Phosphoribosyl)-5-amino-4-imidazolecarboxamide. 1-(5'-Phosphoribosyl)-5-amino-4-(N-succinocarboxamide)-imidazole <=> Fumarate + 1-(5'-Phosphoribosyl)-5-amino-4-imidazolecarboxamide (R04559, EC 4.3.2.2). Catalysed by adenylosuccinate lyase: purB (HUE58_05050).
  1-(5'-Phosphoribosyl)-5-amino-4-imidazolecarboxamide <=> 1-(5'-Phosphoribosyl)-5-formamido-4-imidazolecarboxamide. 10-Formyltetrahydrofolate + 1-(5'-Phosphoribosyl)-5-amino-4-imidazolecarboxamide <=> Tetrahydrofolate + 1-(5'-Phosphoribosyl)-5-formamido-4-imidazolecarboxamide (R04560, EC 2.1.2.3). Catalysed by phosphoribosylaminoimidazolecarboxamide formyltransferase / IMP cyclohydrolase: purH.
  2-Octaprenyl-6-methoxy-1,4-benzoquinone <=> 2-Octaprenyl-3-methyl-6-methoxy-1,4-benzoquinone. 2-Octaprenyl-6-methoxy-1,4-benzoquinone + S-Adenosyl-L-methionine <=> 2-Octaprenyl-3-methyl-6-methoxy-1,4-benzoquinone + S-Adenosyl-L-homocysteine (R04990). Catalysed by demethylmenaquinone methyltransferase / 2-methoxy-6-polyprenyl-1,4-benzoquinol methylase: ubiE.
  2-Octaprenyl-3-methyl-5-hydroxy-6-methoxy-1,4-benzoquinone <=> Ubiquinone-8. 2-Octaprenyl-3-methyl-5-hydroxy-6-methoxy-1,4-benzoquinone + S-Adenosyl-L-methionine <=> Ubiquinone-8 + S-Adenosyl-L-homocysteine (R05614, EC 2.1.1.64). Catalysed by 2-polyprenyl-6-hydroxyphenyl methylase / 3-demethylubiquinone-9 3-methyltransferase: ubiG.
  UDP-glucose <=> D-Glucose 1-phosphate. UTP + D-Glucose 1-phosphate <=> Diphosphate + UDP-glucose (R00289, EC 2.7.7.9). Catalysed by UTP--glucose-1-phosphate uridylyltransferase: galU (HUE58_04515).
  Enzyme N6-(dihydrolipoyl)lysine + NAD+ <=> Enzyme N6-(lipoyl)lysine + NADH + H+ (R07618, EC 1.8.1.4). Catalysed by dihydrolipoyl dehydrogenase: lpdA.

Other genes on the map:
  plsX (HUE58_02115): phosphate acyltransferase PlsX [K03621; EC 2.3.1.274]

The pathway described above: Biosynthesis of secondary metabolites - Candidatus Ruthia endofausta
KEGG pathway reo01110

Modules complete in this genome:
  Tryptophan biosynthesis, chorismate => tryptophan (M00023)
  Histidine biosynthesis, PRPP => histidine (M00026)
  Heme biosynthesis, plants and bacteria, glutamate => heme (M00121)
  Leucine biosynthesis, 2-oxoisovalerate => 2-oxoisocaproate (M00432)
  Siroheme biosynthesis, glutamyl-tRNA => siroheme (M00846)

Related pathways:
  Glycolysis / Gluconeogenesis; Citrate cycle (TCA cycle); Pentose phosphate pathway; Mycolic acid biosynthesis; Ubiquinone and other terpenoid-quinone biosynthesis; Arginine biosynthesis; Purine metabolism; Alanine, aspartate and glutamate metabolism; Glycine, serine and threonine metabolism; Monobactam biosynthesis; Cysteine and methionine metabolism; Valine, leucine and isoleucine degradation; Valine, leucine and isoleucine biosynthesis; Lysine biosynthesis; Carbapenem biosynthesis; Histidine metabolism; Phenylalanine, tyrosine and tryptophan biosynthesis; Novobiocin biosynthesis; Cyanoamino acid metabolism; Starch and sucrose metabolism; Streptomycin biosynthesis; Glycerophospholipid metabolism; Glyoxylate and dicarboxylate metabolism; Butanoate metabolism; Riboflavin metabolism; Pantothenate and CoA biosynthesis; Porphyrin metabolism; Terpenoid backbone biosynthesis; Biosynthesis of various plant secondary metabolites
